Path2Models BMID000000142546: Zeatin biosynthesis
Organism: Rhodospirillum rubrum F11
1 reaction and 1 gene.
The model assigns no subsystems; reactions are grouped by the KEGG pathway of their KEGG reaction, so a group may be only a fragment of its pathway. Arrows are two-way because the pipeline did not curate directions.

reaction | equation | compartment | EC | gene rule | PMID
delta2-isopentenyl-diphosphate:tRNA isopentenyltransferase | Dimethylallyl diphosphate + polynucleotide <-> diphosphate(3-) + tRNA containing 6-isopentenyladenosine | intracellular | 2.5.1.75, 2.5.1.8 | F11_02395 | -